One subsystem of 1009464.3 (emmamglass/bacterialvaginosis_interactions), a genome-scale metabolic model of Gardnerella vaginalis HMP9231: 14 reactions and 12 genes.
The model file names no subsystems; reactions are grouped by the subsystem or pathway that their identifiers have in BiGG, VMH, KEGG or MetaCyc, so a group may be only a fragment of its pathway.
The model names genes by KEGG entries, such as vei:Veis_0353. These are probably homologs, not this organism's own genes.

reaction | equation | compartment | EC | gene rule | PMID
4-Guanidinobutanamide amidohydrolase | 4-Guanidinobutanamide + H2O → 4-Guanidinobutanoate + NH3 | cytosol | 3.5.1.4 | vei:Veis_0353 or lagg:B0E33_10030 | -
Ornithine Decarboxylase | Ornithine + H+ → Putrescine + CO2 | cytosol | 4.1.1.17 | nsh:GXM_10276 | -
Acetyl-Coa:Putrescine N-Acetyltransferase | Acetyl-CoA + Putrescine → N-Acetylputrescine + CoA + H+ | cytosol | 2.3.1.57 | frf:LO80_03075 | -
L-Ornithine Ammonia-Lyase (Cyclizing; L-Proline-Forming) | Ornithine → L-Proline + NH3 | cytosol | 4.3.1.12 | car:cauri_1343 | -
1-pyrroline-5-carboxylate reductase | NADP + L-Proline ⇌ 1-Pyrroline-5-carboxylate + NADPH + 2 H+ | cytosol | 1.5.1.2 | gvh:HMPREF9231_0861 | -
1-pyrroline-5-carboxylate reductase | NAD + L-Proline ⇌ NADH + 2 H+ + 1-Pyrroline-5-carboxylate | cytosol | 1.5.1.2 | gvh:HMPREF9231_0861 | -
Proline Racemase | L-Proline → D-Proline | cytosol | 5.1.1.4 | hdi:HDIA_0807 | -
HPROa | trans-4-Hydroxy-L-proline + NAD ⇌ 3-Hydroxy-L-1-pyrroline-5-carboxylate + NADH + 2 H+ | cytosol | 1.5.1.2 | gvh:HMPREF9231_0861 | -
L-hydroxyproline dehydrogenase (NADP) | NADP + trans-4-Hydroxy-L-proline ⇌ NADPH + 2 H+ + 3-Hydroxy-L-1-pyrroline-5-carboxylate | cytosol | 1.5.1.2 | gvh:HMPREF9231_0861 | -
rxn05124 | gamma-L-Glutamylputrescine + H2O + O2 → gamma-glutamyl-gamma-butyraldehyde + H2O2 + NH3 | cytosol | 1.4.3.-, 1.4.3.M3 | bac:BamMC406_5161 | -
L-erythro-4-Hydroxyglutamate:2-oxoglutarate aminotransferase | (2S,4R)-2-amino-4-hydroxypentanedioate + 2-Oxoglutarate ⇌ (2R)-2-hydroxy-4-oxopentanedioate + L-Glutamate | cytosol | 2.6.1.1, 2.6.1.23 | gvh:HMPREF9231_1230 | -
ATP-L-glutamate 5-phosphotransferase | ATP + L-Glutamate ⇌ L-Glutamyl 5-phosphate + ADP | cytosol | 2.7.2.11 | gvh:HMPREF9231_1231 | -
Glutamate-5-Semialdehyde Dehydrogenase, Glyoxysome | NADPH + H+ + L-Glutamyl 5-phosphate → L-Glutamate5-semialdehyde + NADP + Phosphate | cytosol | 1.2.1.41 | gvh:HMPREF9231_0705 | -
Amino-Acid N-Acetyltransferase | Acetyl-CoA + L-Glutamate → N-Acetyl-L-glutamate + CoA + H+ | cytosol | 2.3.1.1 | cig:E7741_00380 | -

Genes: vei:Veis_0353, lagg:B0E33_10030, nsh:GXM_10276, frf:LO80_03075, gvh:HMPREF9231_1231, car:cauri_1343, cig:E7741_00380, gvh:HMPREF9231_0861, gvh:HMPREF9231_0705, hdi:HDIA_0807, bac:BamMC406_5161, gvh:HMPREF9231_1230

Subsystem: Arginine and proline metabolism